2130.41 (emmamglass/PATHGENN): Transport
Organism: Ureaplasma urealyticum
47 reactions.
The model file names no subsystems; reactions are grouped by the subsystem or pathway that their identifiers have in BiGG, VMH, KEGG or MetaCyc, so a group may be only a fragment of its pathway.

reaction | equation | compartment | EC | gene rule | PMID
manganese transport in via permease (no H+) | Mn2+ [extracellular] ⇌ Mn2+ [cytosol] | several | - | - | -
Cotransport of L-leucine and H+ | 2 H+ [extracellular] + 2 L-Leucine [extracellular] ⇌ 2 L-Leucine [cytosol] + 2 H+ [cytosol] | several | - | - | -
Folate Transport (Plasma Membrane) | Folate [extracellular] ⇌ Folate [cytosol] | several | - | - | -
deoxyguanosine transport via diffusion (extracellular to periplasm) | Deoxyguanosine [extracellular] ⇌ Deoxyguanosine [cytosol] | several | - | - | -
Light_rxn_1 | 2 NADPH [cytosol] + O2 [cytosol] + 14 H+ [cytosol] → 2 H2O [extracellular] + 2 NADP [cytosol] + 12 H+ [extracellular] | several | - | - | -
nitrate transport in via proton symport | Nitrate [extracellular] + H+ [extracellular] ⇌ Nitrate [cytosol] + H+ [cytosol] | several | - | - | -
Cotransport of L-phenylalanine and H+ | 2 L-Phenylalanine [extracellular] + 2 H+ [extracellular] ⇌ 2 L-Phenylalanine [cytosol] + 2 H+ [cytosol] | several | - | - | -
Trithionate Reductase | Trithionate [extracellular] + Menaquinol 8 [extracellular] ⇌ Sulfite [cytosol] + H2S2O3 [cytosol] + Menaquinone 8 [cytosol] | several | - | - | -
L-proline transport via diffusion (extracellular to periplasm) | L-Proline [extracellular] ⇌ L-Proline [cytosol] | several | - | - | -
Cotransport of L-methionine and H+ | 2 L-Methionine [extracellular] + 2 H+ [extracellular] ⇌ 2 L-Methionine [cytosol] + 2 H+ [cytosol] | several | - | - | -
Cotransport of L-histidine and H+ | 2 H+ [extracellular] + 2 L-Histidine [extracellular] ⇌ 2 H+ [cytosol] + 2 L-Histidine [cytosol] | several | - | - | -
Pantothenate transport via diffusion (extracellular to periplasm) | PAN [extracellular] ⇌ PAN [cytosol] | several | - | - | -
cobalt (Co+2) transport via diffusion (extracellular to periplasm) | Co2+ [extracellular] ⇌ Co2+ [cytosol] | several | - | - | -
Thiamine transport via diffusion (extracellular to periplasm) | Thiamin [extracellular] ⇌ Thiamin [cytosol] | several | - | - | -
magnesium transport in/out via permease (no H+) | Mg [extracellular] ⇌ Mg [cytosol] | several | 1.A.35.-.- | - | -
uracil transport in via proton symport (periplasm) | H+ [extracellular] + Uracil [extracellular] ⇌ H+ [cytosol] + Uracil [cytosol] | several | 2.A.40.-.- | - | -
TRANS-RXN0-240.cp | BIOT [extracellular] ⇌ BIOT [cytosol] | several | - | - | -
Light_rxn_2 | 3 Phosphate [extracellular] + 3 ADP [cytosol] + 14 H+ [extracellular] ⇌ 3 H2O [cytosol] + 3 ATP [cytosol] + 11 H+ [cytosol] | several | - | - | -
adenosine transport via diffusion (extracellular to periplasm) | Adenosine [extracellular] ⇌ Adenosine [cytosol] | several | - | - | -
TRANS-RXN-227.cm | Citrulline [extracellular] ⇌ Citrulline [cytosol] | several | - | - | -
tryptophan uptake | L-Tryptophan [extracellular] ⇌ L-Tryptophan [cytosol] | several | - | - | -
sulfate transport in via proton symport | Sulfate [extracellular] + H+ [extracellular] ⇌ Sulfate [cytosol] + H+ [cytosol] | several | 2.A.53.-.- | - | -
sulfate transport via sodium symport | Sulfate [extracellular] + 2 Na+ [extracellular] ⇌ Sulfate [cytosol] + 2 Na+ [cytosol] | several | - | - | -
Nitrite reductase (Menaquinol-8) | H+ [extracellular] + Nitrite [extracellular] + 3 Menaquinol 8 [extracellular] → 2 H2O [cytosol] + NH3 [cytosol] + 3 Menaquinone 8 [cytosol] | several | - | - | -
Fructose transport via PEP:Pyr PTS (f6p generating) | Phosphoenolpyruvate [cytosol] + D-Fructose [extracellular] → Pyruvate [cytosol] + D-fructose-6-phosphate [cytosol] | several | - | - | -
Cotransport of L-alanine and H+ | 2 L-Alanine [extracellular] + 2 H+ [extracellular] ⇌ 2 L-Alanine [cytosol] + 2 H+ [cytosol] | several | - | - | -
TRANS-RXN-213.ce | Formate [extracellular] + Oxalate [extracellular] ⇌ Formate [cytosol] + Oxalate [cytosol] | several | - | - | -
Oxalate transport via proton symport | Oxalate [extracellular] + 2 H+ [extracellular] ⇌ 2 H+ [cytosol] + Oxalate [cytosol] | several | - | - | -
Asparagine/Na+ symporter | L-Asparagine [extracellular] + Na+ [extracellular] ⇌ Na+ [cytosol] + L-Asparagine [cytosol] | several | - | - | -
L-Valine Transport In Via Sodium Symport | L-Valine [extracellular] + Na+ [extracellular] ⇌ L-Valine [cytosol] + Na+ [cytosol] | several | - | - | -
deoxycytidine transport via diffusion (extracellular to periplasm) | Deoxycytidine [extracellular] ⇌ Deoxycytidine [cytosol] | several | - | - | -
calcium / sodium antiporter (1:1) | Ca2+ [extracellular] + Na+ [extracellular] ⇌ Ca2+ [cytosol] + Na+ [cytosol] | several | - | - | -
Riboflavin permease | Riboflavin [extracellular] ⇌ Riboflavin [cytosol] | several | - | - | -
Nicotinamide Transport | Nicotinamide [extracellular] ⇌ Nicotinamide [cytosol] | several | - | - | -
Chloride/Proton Antiport | 2 Cl- [extracellular] + H+ [extracellular] ⇌ 2 Cl- [cytosol] + H+ [cytosol] | several | - | - | -
L-threonine transport via diffusion (extracellular to periplasm) | L-Threonine [extracellular] ⇌ L-Threonine [cytosol] | several | - | - | -
L-tyrosine transport via diffusion (extracellular to periplasm) | L-Tyrosine [extracellular] ⇌ L-Tyrosine [cytosol] | several | - | - | -
Trans-Rxnavi-26458.Ce.Brachyexp.Deoxyadenosine_Deoxyadenosine | Deoxyadenosine [extracellular] ⇌ Deoxyadenosine [cytosol] | several | - | - | -
Vitamin B6 Transport (Plasma Membrane) | Pyridoxol [extracellular] ⇌ Pyridoxol [cytosol] | several | - | - | -
Cotransport of L-cysteine and H+ | 2 L-Cysteine [extracellular] + 2 H+ [extracellular] ⇌ 2 H+ [cytosol] + 2 L-Cysteine [cytosol] | several | - | - | -
aspartate-glutamate peroxisomal shuttle | L-Glutamate [extracellular] + L-Aspartate [extracellular] ⇌ L-Glutamate [cytosol] + L-Aspartate [cytosol] | several | - | - | -
Cotransport of L-serine and H+ | 2 L-Serine [extracellular] + 2 H+ [extracellular] ⇌ 2 L-Serine [cytosol] + 2 H+ [cytosol] | several | - | - | -
L-Isoleucine Transport In Via Sodium Symport | L-Isoleucine [extracellular] + Na+ [extracellular] ⇌ L-Isoleucine [cytosol] + Na+ [cytosol] | several | - | - | -
Cotransport of L-glycine and H+ | 2 Glycine [extracellular] + 2 H+ [extracellular] ⇌ 2 Glycine [cytosol] + 2 H+ [cytosol] | several | - | - | -
sodium independent glutamine/arginine exchange | L-Arginine [extracellular] + L-Glutamine [extracellular] ⇌ L-Arginine [cytosol] + L-Glutamine [cytosol] | several | - | - | -
L-lysine transport via diffusion (extracellular to periplasm) | L-Lysine [extracellular] ⇌ L-Lysine [cytosol] | several | - | - | -
D-Glucose Transport Via Pep:Pyr Pts | D-Glucose [extracellular] + Phosphoenolpyruvate [cytosol] → Pyruvate [cytosol] + D-glucose-6-phosphate [cytosol] | several | - | - | -